Skeletal Muscle ['T1(81446)'] (ACabbia/tissueModels-distance): Urea cycle/amino group metabolism
Organism: an organism or community that the file does not name
10 reactions and 14 genes.
The model file names no subsystems; reactions are grouped by the subsystem or pathway that their identifiers have in BiGG, VMH, KEGG or MetaCyc, so a group may be only a fragment of its pathway.

- L-argininium(1+) + H2O → ornithine + Urea in the cytoplasm. arginase (EC 3.5.3.1), encoded by HGNC:663 or HGNC:664.
- L-argininium(1+) + glycine ⇌ guanidinoacetic acid + ornithine in the cytoplasm. glycine amidinotransferase (c) (EC 2.1.4.1), encoded by HGNC:4175.
- S-adenosyl-L-methionine + guanidinoacetic acid ⇌ S-adenosyl-L-homocysteine + creatine + H+ in the cytoplasm. guanidinoacetate N-methyltransferase (c) (EC 2.1.1.2), encoded by HGNC:4136.
- ATP(4-) + creatine ⇌ ADP(3-) + H+ + N-phosphocreatinate(2-) in the cytoplasm. ATP Creatine kinase (c) (EC 2.7.3.2), encoded by (HGNC:1991 and HGNC:1994) or HGNC:1991 or HGNC:1994.
- Urea [cytoplasm] ⇌ Urea [mitochondrion]. Urea transport via diffusion, encoded by HGNC:643.
- L-argininium(1+) + H2O → ornithine + Urea in the mitochondrion. arginase (m) (EC 3.5.3.1), encoded by HGNC:664.
- carbamoyl phosphate(2-) + ornithine → L-citrulline + H+ + phosphate in the mitochondrion. ornithine carbamoyltransferase, irreversible (EC 2.1.3.3), encoded by HGNC:8512.
- 2-oxoglutarate(2-) + ornithine ⇌ L-glutamic 5-semialdehyde + L-glutamate(1-) in the mitochondrion. ornithine transaminase reversible (m) (EC 2.6.1.13), encoded by HGNC:8091.
- ATP(4-) + creatine ⇌ ADP(3-) + H+ + N-phosphocreatinate(2-) in the mitochondrion. ATP Creatine kinase (EC 2.7.3.2), encoded by HGNC:1995 or HGNC:1996 or HGNC:31736.
- S-adenosylmethioninaminium + spermidine(3+) → 5'-S-methyl-5'-thioadenosine + H+ + spermine(4+) in the cytoplasm. spermine synthase (EC 2.5.1.16, 2.5.1.22), encoded by HGNC:11123 or HGNC:11296.